Tyrosine metabolism in Gardnerella vaginalis
Subsystem of 2702.424 (emmamglass/bacterialvaginosis_interactions), a genome-scale metabolic model of Gardnerella vaginalis. It holds 4 reactions and 4 genes.
The model file names no subsystems; reactions are grouped by the subsystem or pathway that their identifiers have in BiGG, VMH, KEGG or MetaCyc, so a group may be only a fragment of its pathway.
The model names genes by KEGG entries, such as gva:HMPREF0424_0254. These are probably homologs, not this organism's own genes.

- 3,4-Dihydroxymandelaldehyde + NADH + H+ ⇌ 3,4-Dihydroxyphenylethyleneglycol + NAD in the cytosol. 3,4-Dihydroxyphenylglycolaldehyde Reductase (EC 1.1.1.1), encoded by gva:HMPREF0424_0254.
- p-hydroxyphenylpyruvate → 4-Hydroxy-enol-phenylpyruvate in the cytosol. 3-(4-Hydroxyphenyl)pyruvate keto-enol-isomerase (EC 5.3.2.1), encoded by tee:Tel_09965.
- 3-Fumarylpyruvate + H2O → Pyruvate + H+ + Fumarate in the cytosol. 3-Fumarylpyruvate Fumarylhydrolase (EC 3.7.1.-, 3.7.1.20, 3.7.1.5), encoded by gur:Gura_3666.
- L-Dopa + O2 → 4-(L-Alanin-3-yl)-2-hydroxy-cis,cis-muconate 6-semialdehyde + H+ in the cytosol. 3,4-Dihydroxy-L-Phenylalanine:Oxygen 4,5-Oxidoreductase (Recyclizing) (EC 1.13.11.-, 1.13.11.29), encoded by mtv:RVBD_0781.